ModelinRefCondition_s7p (SystemsBioinformatics/cbmpy): genome-scale metabolic model of an organism or community that the file does not name
File ModelinRefCondition_s7p.xml in the GitHub repository SystemsBioinformatics/cbmpy.
Model "FAMESynFBAModel_5a03c09ddb57799ed03435916b9114e0" (cbmpy_fbc_model) generated with CBMPy (0.7.3.346) on Sun, 14 Aug 2016 00:00:30.

The model has 905 reactions, 817 metabolites and 0 genes. Metabolites by compartment: cytosol 696, periplasm 59, extracellular space 52, thylakoid lumen 10.
The model file names no subsystems; reactions are grouped by the subsystem or pathway that their identifiers have in BiGG, VMH, KEGG or MetaCyc, so a group may be only a fragment of its pathway.

Subsystems (reactions, genes):
- Cell Envelope Biosynthesis: 70, 0
- Cofactor and Prosthetic Group Biosynthesis: 67, 0
- Exchange and demand reactions: 61, 0
- Reactions with no subsystem: 47, 0
- Transport, Outer Membrane Porin: 44, 0
- Nucleotide Salvage Pathway: 40, 0
- Transport: 35, 0
- Arginine and proline metabolism: 34, 0
- Fatty acid biosynthesis: 30, 0
- Glycerophospholipid metabolism: 24, 0
- Transport, Inner Membrane: 23, 0
- Galactolipids metabolism: 23, 0
- Glycolysis / Gluconeogenesis: 22, 0
- Alternate Carbon Metabolism: 19, 0
- Tyrosine, Tryptophan, and Phenylalanine Metabolism: 19, 0
- tRNA charging: 19, 0
- Porphyrin and chlorophyll metabolism: 19, 0
- Purine and Pyrimidine Biosynthesis: 17, 0
- Oxidative Phosphorylation: 16, 0
- Valine, leucine, and isoleucine metabolism: 14, 0
- Carotenoid biosynthesis: 13, 0
- Pentose phosphate pathway: 12, 0
- Folate Metabolism: 12, 0
- Photosynthesis: 11, 0
- Inorganic Ion Transport and Metabolism: 11, 0
- Sulfolipid Biosynthesis: 10, 0
- Histidine metabolism: 10, 0
- Threonine and Lysine Metabolism: 10, 0
- Citric Acid Cycle: 7, 0
- Ubiquinone and other pterpenoids biosynthesis: 7, 0
- Alanine and Aspartate Metabolism: 6, 0
- Cysteine Metabolism: 6, 0
- Glutamate metabolism: 6, 0
- Lipopolysaccharide Biosynthesis / Recycling: 5, 0
- Pyruvate metabolism: 5, 0
- Glyoxylate and dicarboxylate metabolism: 5, 0
- Nitrogen metabolism: 5, 0
- Methionine Metabolism: 5, 0
- Vitamins and Cofactor Biosynthesis: 4, 0
- Riboflavin metabolism: 3, 0
- Starch and sucrose metabolism: 3, 0
- Fructose and mannose metabolism: 3, 0
- Terpenoid backbone biosynthesis: 3, 0
- Methylglyoxal Metabolism: 3, 0
- Anaplerotic Reactions: 3, 0
- Membrane Lipid Metabolism: 3, 0
- Peptidoglycan biosynthesis: 2, 0
- Vitamin B6 metabolism: 2, 0
- Butanoate metabolism: 2, 0
- Glyoxylate Metabolism: 2, 0
- Cofactor biosynthesis: Vitamin B12: 2, 0
- Heme Degradation: 2, 0
- PHB byosynthesis: 2, 0
- Nucleotides: 2, 0
- cyanophycin metabolism: 2, 0
- Central Metabolism: 2, 0
- Steroid biosynthesis: 2, 0
- Purine metabolism: 2, 0
- NAD Metabolism: 2, 0
- Pyrimidine metabolism: 2, 0
- Gluconeogenesis: 2, 0
- Glycine, serine, alanine, and threonine metabolism: 2, 0
- Polyprenyl Metabolism: 2, 0
- Glycogen and sucrose metabolism: 2, 0
- Tyrosine metabolism: 2, 0
- Folate biosynthesis: 2, 0
- Galactose metabolism: 2, 0
- Glutathione metabolism: 2, 0
- Glycine and Serine Metabolism: 2, 0
- Purine synthesis: 2, 0
- Transport: Thylakoid Membrane: 2, 0
- Nucleotide Metabolism: 1, 0
- Tetrahydrobiopterin: 1, 0
- ROS Detoxification: 1, 0
- Respiration: 1, 0
- Carbon fixation: 1, 0
- TCA cycle: 1, 0
- Amino Acid Metabolism: 1, 0
- Sulfur Cysteine and methionine metabolism: 1, 0
- Sterol Metabolism: 1, 0
- beta-Alanine metabolism: 1, 0
- Pyridoxine Metabolism: 1, 0
- Hydrogen production: 1, 0
- Phenylalanine metabolism: 1, 0
- Transport, Outer Membrane: 1, 0
- Cholesterol metabolism: 1, 0
- Thiamin Biosynthesis: 1, 0
- Thiamine metabolism: 1, 0
- CoA Biosynthesis: 1, 0
- Transport, extracellular: 1, 0
- Urea cycle/amino group metabolism: 1, 0
- Calvin cycle/Pentose phosphate pathway: 1, 0
- Biomass and maintenance functions: 1, 0
- IMP Biosynthesis: 1, 0
- Transport, ABC system: 1, 0
- Vitamin B12 metabolism: 1, 0
- COA SYNTHESIS: 1, 0
- Tryptophan metabolism: 1, 0
- Peptidoglycan Metabolism: 1, 0
- Cofactor and Prosthetic Group Biosynthesis, Porphyrin and Chlorophyll Metabolism: 1, 0
- Heme synthesis: 1, 0
- Inositol phosphate metabolism: 1, 0
- Terpenoid Biosynthesis: 1, 0
- Phenylalanine, tyrosine and tryptophan biosynthesis: 1, 0
- Glycerolipid metabolism: 1, 0
- Phylloquinone biosynthesis: 1, 0
- Glycine, serine and threonine metabolism: 1, 0
- Methionine and cysteine metabolism: 1, 0
- UREA CYCLE: 1, 0
- Photorespiration/Glyoxylate Degredation: 1, 0
- Aminosugar metabolism: 1, 0
- Carbohydrate Metabolism: 1, 0

Biomass reaction BiomassLipid: 0.13211 Digalactosyl-diacylglycerol(n-C16) + 0.009757 Digalactosyl-diacylglycerol(n-C16_1) + 0.00226 Digalactosyl-diacylglycerol(n-C18_0) + 0.002953 Digalactosyl-diacylglycerol(n-C18_1) + 0.002953 Digalactosyl-diacylglycerol(n-C18_1) + 0.033727 Digalactosyl-diacylglycerol(n-C18_2) + 0.073361 Digalactosyl-diacylglycerol(n-C18_3) + 0.000963 Digalactosyl-diacylglycerol(n-C18_3) + 0.00398 Digalactosyl-diacylglycerol(n-C18_4) + 0.192938 1,2-Diacyl-3-beta-D-galactosyl-sn-glycerol (n-C16) + 0.01123 1,2-Diacyl-3-beta-D-galactosyl-sn-glycerol (n-C16_1) + 0.000497 1,2-Diacyl-3-beta-D-galactosyl-sn-glycerol (n-C18_0) + 0.004602 1,2-Diacyl-3-beta-D-galactosyl-sn-glycerol (n-C18_1) + 0.004602 1,2-Diacyl-3-beta-D-galactosyl-sn-glycerol (n-C18_1) + 0.061434 1,2-Diacyl-3-beta-D-galactosyl-sn-glycerol (n-C18_2) + 0.091587 1,2-Diacyl-3-beta-D-galactosyl-sn-glycerol (n-C18_3) + 0.00046 1,2-Diacyl-3-beta-D-galactosyl-sn-glycerol (n-C18_3) + 0.002761 1,2-Diacyl-3-beta-D-galactosyl-sn-glycerol (n-C18_4) + 0.05087 Phosphatidylglycerol (dihexadecanoyl, n-C16_0) + 0.000867 Phosphatidylglycerol (dihexadec-9-enoyl, n-C16_1) + 0.001744 Phosphatidylglycerol (dioctadecanoyl, n-C18_0) + 0.003246 Phosphatidylglycerol (dioctadec-9-enoyl, n-C18_1) + 0.003246 Phosphatidylglycerol (dioctadec-enoyl, n-C18_1) + 0.032967 Phosphatidylglycerol (dioctadec-9-12-dienoyl, n-C18_2) + 6e-06 Phosphatidylglycerol (dioctadec-6-9-12-trienoyl, n-C18_3) + 0.008236 Phosphatidylglycerol (dioctadec-9-12-15-trienoyl, n-C18_3) + 6e-06 Phosphatidylglycerol (dioctadec-6-9-12-15-tetraenoyl, n-C18_4) + 0.151958 Sulfoquinovosyldiacylglycerol (n-C16_0) + 0.017555 Sulfoquinovosyldiacylglycerol (n-C16_1) + 0.003336 Sulfoquinovosyldiacylglycerol (n-C18_0) + 0.01952 Sulfoquinovosyldiacylglycerol (n-C18_1) + 0.01952 Sulfoquinovosyldiacylglycerol (n-C18_1) + 0.051887 Sulfoquinovosyldiacylglycerol (n-C18_2) + 0.001606 Sulfoquinovosyldiacylglycerol (n-C18_3) + 0.002224 Sulfoquinovosyldiacylglycerol (n-C18_3) + 6e-06 Sulfoquinovosyldiacylglycerol (n-C18_4) => Biomass Lipid

Biomass reaction BiomassProtein: 0.0849442 L-Alanine + 0.050423 L-Arginine + 0.0405602 L-Asparagine + 0.050323 L-Aspartate + 0.00996374 L-Cysteine + 0.0556556 L-Glutamine + 0.0605881 L-Glutamate + 0.0738726 Glycine + 0.018619 L-Histidine + 0.0628011 L-Isoleucine + 0.114131 L-Leucine + 0.0418688 L-Lysine + 0.0196255 L-Methionine + 0.040158 L-Phenylalanine + 0.0513274 L-Proline + 0.0580707 L-Serine + 0.0549512 L-Threonine + 0.0154991 L-Tryptophan + 0.0291865 L-Tyrosine + 0.0674315 L-Valine + 4.32 ATP + 4.32 H2O => 4.32 ADP + 4.32 Phosphate + 4.32 H+ + Biomass Protein